AGORA2 Escherichia coli 2851500: Alanine and aspartate metabolism
Organism: Escherichia coli 2851500
12 reactions and 19 genes.

1. Alanine Racemase, EC 5.1.1.1
   L-alanine ⇌ D-alanine  (cytosol)
   Genes: 1116128.3.1443.peg or 1116128.3.4640.peg

2. D-alanine--D-alanine ligase (EC 6.3.2.4)
   2 D-alanine + ATP → ADP + D-Alanyl-D-alanine + H+ + phosphate  (cytosol)

3. D-Amino acid dehydrogenase, EC 1.4.99.1
   D-alanine + FAD + H2O → FADH2 + Ammonium + Pyruvate  (cytosol)
   Genes: WP_001505949.1 or EC2851500_RS07525

4. N-Acetyl-L-Aspartate Amidohydrolase, EC 3.5.1.15
   N-acetyl-L-aspartate(2-) + H2O → Acetate + L-aspartate  (cytosol)
   Genes: EC2851500_RS10460

5. Argininosuccinate Synthase, EC 6.3.4.5
   L-aspartate + ATP + L-citrulline → AMP + N(omega)-(L-Arginino)succinate + H+ + Diphosphate  (cytosol)
   Genes: 1116128.3.3737_23.peg

6. Argininosuccinate Lyase, EC 4.3.2.1
   N(omega)-(L-Arginino)succinate ⇌ L-arginine + Fumarate  (cytosol)
   Genes: 1116128.3.1403_25.peg or 1116128.3.4552_26.peg

7. Asparagine Synthase (Glutamine-Hydrolysing), EC 6.3.5.4
   L-aspartate + ATP + L-glutamine + H2O → AMP + L-asparagine + L-glutamate + H+ + Diphosphate  (cytosol)
   Genes: 1116128.3.863_11.peg

8. L Aspartate ammonia ligase ADP forming
   L-aspartate + ATP + Ammonium ⇌ ADP + L-asparagine + H+ + phosphate  (cytosol)
   Genes: WP_001390906.1 or EC2851500_RS18115 or WP_001713587.1

9. L-Asparagine Amidohydrolase / Cyanoamino Acid Metabolism / Nitrogen Metabolism Ec:3.5.1.1 Ec:3.5.1.38
   L-asparagine + H2O → L-aspartate + Ammonium  (cytosol)
   Genes: 1116128.3.2028_16.peg or 1116128.3.3362_15.peg

10. asparagine synthetase, EC 6.3.1.1
   L-aspartate + ATP + Ammonium → AMP + L-asparagine + H+ + Diphosphate  (cytosol)
   Genes: 1116128.3.4294.peg

11. L-aspartase, EC 4.3.1.1
   L-aspartate → Fumarate + Ammonium  (cytosol)
   Genes: WP_000069437.1 or EC2851500_RS24380

12. Aspartate Transaminase, EC 2.6.1.1
   2-Oxoglutarate + L-aspartate ⇌ L-glutamate + Oxaloacetate  (cytosol)
   Genes: 1116128.3.1163.peg or 1116128.3.4950.peg